Cardiolipin Biosynthesis CL(16:0/17:0/22:0/i-24:0) (SMP0223875)

Organism: Homo sapiens
Category: Metabolite Pathway / Metabolic

Description
Cardiolipin (CL) is an important component of the inner mitochondrial membrane where it constitutes about 20% of the total lipid composition. It is essential for the optimal function of numerous enzymes that are involved in mitochondrial energy metabolism (Wikipedia). Cardiolipin biosynthesis occurs mainly in the mitochondria, but there also exists an alternative synthesis route for CDP-diacylglycerol that takes place in the endoplasmic reticulum. This second route may supplement this pathway. All membrane-localized enzymes are coloured dark green in the image. First, dihydroxyacetone phosphate (or glycerone phosphate) from glycolysis is used by the cytosolic enzyme glycerol-3-phosphate dehydrogenase [NAD(+)] to synthesize sn-glycerol 3-phosphate. Second, the mitochondrial outer membrane enzyme glycerol-3-phosphate acyltransferase esterifies an acyl-group to the sn-1 position of sn-glycerol 3-phosphate to form 1-acyl-sn-glycerol 3-phosphate (lysophosphatidic acid or LPA). Third, the enzyme 1-acyl-sn-glycerol-3-phosphate acyltransferase converts LPA into phosphatidic acid (PA or 1,2-diacyl-sn-glycerol 3-phosphate) by esterifying an acyl-group to the sn-2 position of the glycerol backbone. PA is then transferred to the inner mitochondrial membrane to continue cardiolipin synthesis. Fourth, magnesium-dependent phosphatidate cytidylyltransferase catalyzes the conversion of PA into CDP-diacylglycerol. Fifth, CDP-diacylglycerol--glycerol-3-phosphate 3-phosphatidyltransferase synthesizes phosphatidylglycerophosphate (PGP). Sixth, phosphatidylglycerophosphatase and protein-tyrosine phosphatase dephosphorylates PGP to form phosphatidylglycerol (PG). Last, cardiolipin synthase catalyzes the synthesis of cardiolipin by transferring a phosphatidyl group from a second CDP-diacylglycerol to PG. It requires a divalent metal cation cofactor.

References
PMID 16678169, PMID 21173190, PMID 22409430, PMID 18238778, PMID 16460752, PMID 24549054, PMID 7772607, PMID 14702039, PMID 17974005